One subsystem of Lactobacillus lindneri strain TMW 1.481 (Tjmoutinho/Lactobacillus), a genome-scale metabolic model of Fructilactobacillus lindneri: 18 reactions and 4 genes.
The model file names no subsystems; reactions are grouped by the subsystem or pathway that their identifiers have in BiGG, VMH, KEGG or MetaCyc, so a group may be only a fragment of its pathway.

- NADH + 2 H+ + (2E)-Dodecenoyl-[acp] => NAD + Dodecanoyl-ACP in the cytosol. Dodecanoyl-[acyl-carrier protein]:malonyl-CoA C-acyltransferase(decarboxylating, oxoacyl- and enoyl-reducing) (EC 1.3.1.9, 2.3.1.86), encoded by 53444_._21_._peg_._606.
- Dodecanoyl-ACP + Malonyl-acyl-carrierprotein- => CO2 + 3-oxotetradecanoyl-acp + ACP in the cytosol. dodecanoyl-[acyl-carrier-protein]:malonyl-[acyl-carrier-protein] C-acyltransferase (decarboxylating) (EC 2.3.1.179, 2.3.1.180, 2.3.1.41), encoded by 53444_._21_._peg_._596 and 53444_._21_._peg_._600.
- CoA + H+ + hexadecanoyl-acp <=> Palmitoyl-CoA + ACP in the cytosol. [Acyl-carrier-protein] acetyltransferase, encoded by 53444_._21_._peg_._598.
- H+ + Malonyl-CoA + ACP <=> CoA + Malonyl-acyl-carrierprotein- in the cytosol. Malonyl-CoA:[acyl-carrier-protein] S-malonyltransferase (EC 2.3.1.39, 2.3.1.85, 2.3.1.86), encoded by 53444_._21_._peg_._598.
- Butyryl-ACP + Malonyl-acyl-carrierprotein- => CO2 + 3-Oxohexanoyl-[acp] + ACP in the cytosol. butyryl-[acyl-carrier protein]:malonyl-[acyl-carrier-protein] C-acyltransferase (decarboxylating) (EC 2.3.1.179, 2.3.1.180, 2.3.1.41), encoded by 53444_._21_._peg_._596 and 53444_._21_._peg_._600.
- Acetyl-CoA + ACP <=> CoA + Acetyl-ACP in the cytosol. acetyl-CoA:[acyl-carrier-protein] S-acetyltransferase (EC 2.3.1.179, 2.3.1.180, 2.3.1.38), encoded by 53444_._21_._peg_._596 and 53444_._21_._peg_._600.
- Malonyl-acyl-carrierprotein- + Acetyl-ACP => CO2 + Acetoacetyl-ACP + ACP in the cytosol. Acyl-[acyl-carrier-protein]:malonyl-[acyl-carrier-protein] C-acyltransferase (decarboxylating) (EC 2.3.1.179, 2.3.1.180, 2.3.1.41), encoded by 53444_._21_._peg_._596 and 53444_._21_._peg_._600.
- H+ + Hexanoyl-ACP + Malonyl-acyl-carrierprotein- => CO2 + 3-oxooctanoyl-acp + ACP in the cytosol. hexanoyl-[acyl-carrier protein]:malonyl-[acyl-carrier-protein] C-acyltransferase (decarboxylating) (EC 2.3.1.179, 2.3.1.180, 2.3.1.41), encoded by 53444_._21_._peg_._596 and 53444_._21_._peg_._600.
- Decanoyl-ACP + Malonyl-acyl-carrierprotein- => CO2 + 3-oxododecanoyl-acp + ACP in the cytosol. Decanoyl-[acyl-carrier protein]:malonyl-[acyl-carrier-protein] C-acyltransferase (decarboxylating) (EC 2.3.1.179, 2.3.1.180, 2.3.1.41), encoded by 53444_._21_._peg_._596 and 53444_._21_._peg_._600.
- Myristoyl-ACP + Malonyl-acyl-carrierprotein- => CO2 + 3-oxohexadecanoyl-acp + ACP in the cytosol. Tetradecanoyl-[acyl-carrier protein]:malonyl-[acyl-carrier-protein] C-acyltransferase (decarboxylating) (EC 2.3.1.179, 2.3.1.180, 2.3.1.41), encoded by 53444_._21_._peg_._596 and 53444_._21_._peg_._600.
- Octanoyl-ACP + Malonyl-acyl-carrierprotein- => CO2 + 3-oxodecanoyl-acp + ACP in the cytosol. Octanoyl-[acyl-carrier protein]:malonyl-[acyl-carrier-protein] C-acyltransferase (decarboxylating) (EC 2.3.1.179, 2.3.1.180, 2.3.1.41), encoded by 53444_._21_._peg_._596 and 53444_._21_._peg_._600.
- NADH + 2 H+ + (2E)-Decenoyl-[acp] => NAD + Decanoyl-ACP in the cytosol. Decanoyl-[acyl-carrier protein]:malonyl-CoA C-acyltransferase(decarboxylating, oxoacyl- and enoyl-reducing) (EC 1.3.1.9, 2.3.1.86), encoded by 53444_._21_._peg_._606.
- NADH + 2 H+ + But-2-enoyl-[acyl-carrier protein] => NAD + Butyryl-ACP in the cytosol. Butyryl-[acyl-carrier protein]:malonyl-CoA C-acyltransferase(decarboxylating, oxoacyl- and enoyl-reducing) (EC 1.3.1.9, 2.3.1.86), encoded by 53444_._21_._peg_._606.
- NADH + H+ + (2E)-Octadecenoyl-[acp] <=> NAD + Stearoyl-[acyl-carrier protein] in the cytosol. rxn07579 (EC 1.3.1.-, 1.3.1.9), encoded by 53444_._21_._peg_._606.
- NADH + H+ + (2E)-Octenoyl-[acp] => NAD + Octanoyl-ACP in the cytosol. Octanoyl-[acyl-carrier protein]:malonyl-CoA C-acyltransferase(decarboxylating, oxoacyl- and enoyl-reducing) (EC 1.3.1.9, 2.3.1.86), encoded by 53444_._21_._peg_._606.
- NADH + H+ + (2E)-Hexadecenoyl-[acp] => NAD + hexadecanoyl-acp in the cytosol. Hexadecanoyl-[acyl-carrier protein]:malonyl-CoA C-acyltransferase(decarboxylating, oxoacyl- and enoyl-reducing) (EC 1.3.1.9, 2.3.1.86), encoded by 53444_._21_._peg_._606.
- NADH + 2 H+ + (2E)-Tetradecenoyl-[acp] => NAD + Myristoyl-ACP in the cytosol. Tetradecanoyl-[acyl-carrier protein]:malonyl-CoA C-acyltransferase(decarboxylating, oxoacyl- and enoyl-reducing) (EC 1.3.1.9, 2.3.1.86), encoded by 53444_._21_._peg_._606.
- NADH + H+ + (2E)-Hexenoyl-[acp] => NAD + Hexanoyl-ACP in the cytosol. Hexanoyl-[acyl-carrier protein]:malonyl-CoA C-acyltransferase(decarboxylating, oxoacyl- and enoyl-reducing) (EC 1.3.1.9, 2.3.1.86), encoded by 53444_._21_._peg_._606.

Genes: 53444_._21_._peg_._596, 53444_._21_._peg_._600, 53444_._21_._peg_._606, 53444_._21_._peg_._598

Subsystem: Fatty acid biosynthesis